Fatty acid degradation - Shewanella baltica OS155
KEGG pathway sbl00071
Organism: Shewanella baltica OS155 (Prokaryotes > Bacteria > other Gammaproteobacteria > Shewanella)
Genes are placed on KEGG's reference pathway by orthology. The organism may not use every step.
Class: Metabolism > Lipid metabolism

beta-Oxidation (module M00087, complete in this genome)
1. Palmitoyl-CoA => trans-Hexadec-2-enoyl-CoA. Palmitoyl-CoA + FAD <=> trans-Hexadec-2-enoyl-CoA + FADH2 (R01279, EC 1.3.99.-). Catalysed by acyl-CoA dehydrogenase: Sbal_2244, Sbal_2306, Sbal_4530.
2. trans-Hexadec-2-enoyl-CoA <=> (S)-3-Hydroxyhexadecanoyl-CoA. (S)-3-Hydroxyhexadecanoyl-CoA <=> trans-Hexadec-2-enoyl-CoA + H2O (R04738, EC 4.2.1.17). Catalysed by 3-hydroxyacyl-CoA dehydrogenase / enoyl-CoA hydratase / 3-hydroxybutyryl-CoA epimerase: Sbal_2760; 3-hydroxyacyl-CoA dehydrogenase / enoyl-CoA hydratase / 3-hydroxybutyryl-CoA epimerase / enoyl-CoA isomerase: Sbal_0021.
3. (S)-3-Hydroxyhexadecanoyl-CoA <=> 3-Oxopalmitoyl-CoA. (S)-3-Hydroxyhexadecanoyl-CoA + NAD+ <=> 3-Oxopalmitoyl-CoA + NADH + H+ (R04737, EC 1.1.1.35). Catalysed by 3-hydroxyacyl-CoA dehydrogenase / enoyl-CoA hydratase / 3-hydroxybutyryl-CoA epimerase: Sbal_2760; 3-hydroxyacyl-CoA dehydrogenase / enoyl-CoA hydratase / 3-hydroxybutyryl-CoA epimerase / enoyl-CoA isomerase: Sbal_0021.
4. 3-Oxopalmitoyl-CoA <=> Tetradecanoyl-CoA + Acetyl-CoA. Tetradecanoyl-CoA + Acetyl-CoA <=> CoA + 3-Oxopalmitoyl-CoA (R03991, EC 2.3.1.16). Catalysed by acetyl-CoA acyltransferase: Sbal_0020, Sbal_2761.
5. Tetradecanoyl-CoA => trans-Tetradec-2-enoyl-CoA. Tetradecanoyl-CoA + FAD <=> trans-Tetradec-2-enoyl-CoA + FADH2 (R03990, EC 1.3.99.-). Catalysed by acyl-CoA dehydrogenase: Sbal_2244, Sbal_2306, Sbal_4530.
6. trans-Tetradec-2-enoyl-CoA <=> (S)-3-Hydroxytetradecanoyl-CoA. (S)-3-Hydroxytetradecanoyl-CoA <=> trans-Tetradec-2-enoyl-CoA + H2O (R04740, EC 4.2.1.17). Catalysed by 3-hydroxyacyl-CoA dehydrogenase / enoyl-CoA hydratase / 3-hydroxybutyryl-CoA epimerase: Sbal_2760; 3-hydroxyacyl-CoA dehydrogenase / enoyl-CoA hydratase / 3-hydroxybutyryl-CoA epimerase / enoyl-CoA isomerase: Sbal_0021.
7. (S)-3-Hydroxytetradecanoyl-CoA <=> 3-Oxotetradecanoyl-CoA. (S)-3-Hydroxytetradecanoyl-CoA + NAD+ <=> 3-Oxotetradecanoyl-CoA + NADH (R04739, EC 1.1.1.35). Catalysed by 3-hydroxyacyl-CoA dehydrogenase / enoyl-CoA hydratase / 3-hydroxybutyryl-CoA epimerase: Sbal_2760; 3-hydroxyacyl-CoA dehydrogenase / enoyl-CoA hydratase / 3-hydroxybutyryl-CoA epimerase / enoyl-CoA isomerase: Sbal_0021.
8. 3-Oxotetradecanoyl-CoA <=> Lauroyl-CoA + Acetyl-CoA. Lauroyl-CoA + Acetyl-CoA <=> CoA + 3-Oxotetradecanoyl-CoA (R03858, EC 2.3.1.16). Catalysed by acetyl-CoA acyltransferase: Sbal_0020, Sbal_2761.
9. Lauroyl-CoA => 2-trans-Dodecenoyl-CoA. Lauroyl-CoA + FAD <=> 2-trans-Dodecenoyl-CoA + FADH2 (R03857, EC 1.3.99.-). Catalysed by acyl-CoA dehydrogenase: Sbal_2244, Sbal_2306, Sbal_4530.
10. 2-trans-Dodecenoyl-CoA <=> (S)-3-Hydroxydodecanoyl-CoA. (S)-3-Hydroxydodecanoyl-CoA <=> 2-trans-Dodecenoyl-CoA + H2O (R04170, EC 4.2.1.17). Catalysed by 3-hydroxyacyl-CoA dehydrogenase / enoyl-CoA hydratase / 3-hydroxybutyryl-CoA epimerase: Sbal_2760; 3-hydroxyacyl-CoA dehydrogenase / enoyl-CoA hydratase / 3-hydroxybutyryl-CoA epimerase / enoyl-CoA isomerase: Sbal_0021.
11. (S)-3-Hydroxydodecanoyl-CoA <=> 3-Oxododecanoyl-CoA. (S)-3-Hydroxydodecanoyl-CoA + NAD+ <=> 3-Oxododecanoyl-CoA + NADH + H+ (R04741, EC 1.1.1.35). Catalysed by 3-hydroxyacyl-CoA dehydrogenase / enoyl-CoA hydratase / 3-hydroxybutyryl-CoA epimerase: Sbal_2760; 3-hydroxyacyl-CoA dehydrogenase / enoyl-CoA hydratase / 3-hydroxybutyryl-CoA epimerase / enoyl-CoA isomerase: Sbal_0021.
12. 3-Oxododecanoyl-CoA <=> Decanoyl-CoA + Acetyl-CoA. Decanoyl-CoA + Acetyl-CoA <=> CoA + 3-Oxododecanoyl-CoA (R04742, EC 2.3.1.16). Catalysed by acetyl-CoA acyltransferase: Sbal_0020, Sbal_2761.
13. Decanoyl-CoA => trans-Dec-2-enoyl-CoA. Decanoyl-CoA + FAD <=> trans-Dec-2-enoyl-CoA + FADH2 (R04754, EC 1.3.99.-). Catalysed by acyl-CoA dehydrogenase: Sbal_2244, Sbal_2306, Sbal_4530.
14. trans-Dec-2-enoyl-CoA <=> (S)-Hydroxydecanoyl-CoA. (S)-Hydroxydecanoyl-CoA <=> trans-Dec-2-enoyl-CoA + H2O (R04744, EC 4.2.1.17). Catalysed by 3-hydroxyacyl-CoA dehydrogenase / enoyl-CoA hydratase / 3-hydroxybutyryl-CoA epimerase: Sbal_2760; 3-hydroxyacyl-CoA dehydrogenase / enoyl-CoA hydratase / 3-hydroxybutyryl-CoA epimerase / enoyl-CoA isomerase: Sbal_0021.
15. (S)-Hydroxydecanoyl-CoA <=> 3-Oxodecanoyl-CoA. Reaction R04743. No gene is listed for this step.
16. 3-Oxodecanoyl-CoA <=> Octanoyl-CoA + Acetyl-CoA. Octanoyl-CoA + Acetyl-CoA <=> CoA + 3-Oxodecanoyl-CoA (R03778, EC 2.3.1.16). Catalysed by acetyl-CoA acyltransferase: Sbal_0020, Sbal_2761.
17. Octanoyl-CoA => trans-Oct-2-enoyl-CoA. Octanoyl-CoA + FAD <=> trans-Oct-2-enoyl-CoA + FADH2 (R03777, EC 1.3.99.-). Catalysed by acyl-CoA dehydrogenase: Sbal_2244, Sbal_2306, Sbal_4530.
18. trans-Oct-2-enoyl-CoA <=> (S)-3-Hydroxyoctanoyl-CoA. (S)-3-Hydroxyoctanoyl-CoA <=> trans-Oct-2-enoyl-CoA + H2O (R04746, EC 4.2.1.17). Catalysed by 3-hydroxyacyl-CoA dehydrogenase / enoyl-CoA hydratase / 3-hydroxybutyryl-CoA epimerase: Sbal_2760; 3-hydroxyacyl-CoA dehydrogenase / enoyl-CoA hydratase / 3-hydroxybutyryl-CoA epimerase / enoyl-CoA isomerase: Sbal_0021.
19. (S)-3-Hydroxyoctanoyl-CoA <=> 3-Oxooctanoyl-CoA. (S)-3-Hydroxyoctanoyl-CoA + NAD+ <=> 3-Oxooctanoyl-CoA + NADH + H+ (R04745, EC 1.1.1.35). Catalysed by 3-hydroxyacyl-CoA dehydrogenase / enoyl-CoA hydratase / 3-hydroxybutyryl-CoA epimerase: Sbal_2760; 3-hydroxyacyl-CoA dehydrogenase / enoyl-CoA hydratase / 3-hydroxybutyryl-CoA epimerase / enoyl-CoA isomerase: Sbal_0021.
20. 3-Oxooctanoyl-CoA <=> Hexanoyl-CoA + Acetyl-CoA. Hexanoyl-CoA + Acetyl-CoA <=> CoA + 3-Oxooctanoyl-CoA (R04747, EC 2.3.1.16). Catalysed by acetyl-CoA acyltransferase: Sbal_0020, Sbal_2761.
21. Hexanoyl-CoA => trans-Hex-2-enoyl-CoA. Hexanoyl-CoA + FAD <=> trans-Hex-2-enoyl-CoA + FADH2 (R04751, EC 1.3.99.-). Catalysed by acyl-CoA dehydrogenase: Sbal_2244, Sbal_2306, Sbal_4530.
22. trans-Hex-2-enoyl-CoA <=> (S)-Hydroxyhexanoyl-CoA. (S)-Hydroxyhexanoyl-CoA <=> trans-Hex-2-enoyl-CoA + H2O (R04749, EC 4.2.1.17). Catalysed by 3-hydroxyacyl-CoA dehydrogenase / enoyl-CoA hydratase / 3-hydroxybutyryl-CoA epimerase: Sbal_2760; 3-hydroxyacyl-CoA dehydrogenase / enoyl-CoA hydratase / 3-hydroxybutyryl-CoA epimerase / enoyl-CoA isomerase: Sbal_0021.
23. (S)-Hydroxyhexanoyl-CoA <=> 3-Oxohexanoyl-CoA. (S)-Hydroxyhexanoyl-CoA + NAD+ <=> 3-Oxohexanoyl-CoA + NADH + H+ (R04748, EC 1.1.1.35). Catalysed by 3-hydroxyacyl-CoA dehydrogenase / enoyl-CoA hydratase / 3-hydroxybutyryl-CoA epimerase: Sbal_2760; 3-hydroxyacyl-CoA dehydrogenase / enoyl-CoA hydratase / 3-hydroxybutyryl-CoA epimerase / enoyl-CoA isomerase: Sbal_0021.
24. 3-Oxohexanoyl-CoA <=> Butanoyl-CoA + Acetyl-CoA. Acetyl-CoA + Butanoyl-CoA <=> CoA + 3-Oxohexanoyl-CoA (R01177, EC 2.3.1.16, 2.3.1.9). Catalysed by acetyl-CoA C-acetyltransferase: Sbal_1495; acetyl-CoA acyltransferase: Sbal_0020, Sbal_2761.
25. Butanoyl-CoA => Crotonoyl-CoA. Butanoyl-CoA + FAD <=> FADH2 + Crotonoyl-CoA (R01175, EC 1.3.99.-). Catalysed by acyl-CoA dehydrogenase: Sbal_2244, Sbal_2306, Sbal_4530.
26. Crotonoyl-CoA <=> (S)-3-Hydroxybutanoyl-CoA. (S)-3-Hydroxybutanoyl-CoA <=> Crotonoyl-CoA + H2O (R03026, EC 4.2.1.17). Catalysed by 3-hydroxyacyl-CoA dehydrogenase / enoyl-CoA hydratase / 3-hydroxybutyryl-CoA epimerase: Sbal_2760; 3-hydroxyacyl-CoA dehydrogenase / enoyl-CoA hydratase / 3-hydroxybutyryl-CoA epimerase / enoyl-CoA isomerase: Sbal_0021.
27. (S)-3-Hydroxybutanoyl-CoA <=> Acetoacetyl-CoA. (S)-3-Hydroxybutanoyl-CoA + NAD+ <=> Acetoacetyl-CoA + NADH + H+ (R01975, EC 1.1.1.35). Catalysed by 3-hydroxyacyl-CoA dehydrogenase / enoyl-CoA hydratase / 3-hydroxybutyryl-CoA epimerase: Sbal_2760; 3-hydroxyacyl-CoA dehydrogenase / enoyl-CoA hydratase / 3-hydroxybutyryl-CoA epimerase / enoyl-CoA isomerase: Sbal_0021.
28. Acetoacetyl-CoA <=> Acetyl-CoA. 2 Acetyl-CoA <=> CoA + Acetoacetyl-CoA (R00238, EC 2.3.1.16, 2.3.1.9). Catalysed by acetyl-CoA C-acetyltransferase: Sbal_1495; acetyl-CoA acyltransferase: Sbal_0020, Sbal_2761.

Further reactions
- Hexadecanoic acid <=> Palmitoyl-CoA. ATP + Hexadecanoic acid + CoA <=> AMP + Palmitoyl-CoA + Diphosphate (R01280, EC 6.2.1.3). Catalysed by long-chain-fatty-acid---CoA ligase: Sbal_0351, Sbal_0956, Sbal_1864, Sbal_4274.
- (S)-3-Hydroxybutanoyl-CoA <=> (R)-3-Hydroxybutanoyl-CoA (R03276, EC 5.1.2.3). Catalysed by 3-hydroxyacyl-CoA dehydrogenase / enoyl-CoA hydratase / 3-hydroxybutyryl-CoA epimerase: Sbal_2760; 3-hydroxyacyl-CoA dehydrogenase / enoyl-CoA hydratase / 3-hydroxybutyryl-CoA epimerase / enoyl-CoA isomerase: Sbal_0021.
- cis,cis-3,6-Dodecadienoyl-CoA <=> trans,cis-Lauro-2,6-dienoyl-CoA (R04756, EC 5.3.3.8). Catalysed by 3-hydroxyacyl-CoA dehydrogenase / enoyl-CoA hydratase / 3-hydroxybutyryl-CoA epimerase / enoyl-CoA isomerase: Sbal_0021.
- Primary alcohol <=> Aldehyde. Primary alcohol + NAD+ <=> Aldehyde + NADH + H+ (R00623, EC 1.1.1.1). Catalysed by S-(hydroxymethyl)glutathione dehydrogenase / alcohol dehydrogenase: Sbal_2419; acetaldehyde dehydrogenase / alcohol dehydrogenase: Sbal_1922; alcohol dehydrogenase: Sbal_1321.

Modules complete in this genome
- beta-Oxidation, acyl-CoA synthesis (M00086)
- beta-Oxidation (M00087)
